1440772.3 (emmamglass/PATHGENN): Methane metabolism
Organism: Streptococcus pyogenes STAB901
8 reactions and 8 genes.
The model file names no subsystems; reactions are grouped by the subsystem or pathway that their identifiers have in BiGG, VMH, KEGG or MetaCyc, so a group may be only a fragment of its pathway.
Gene identifiers with a prefix, such as spy:SPy_1889, appear to be sequence matches in KEGG and can belong to other species.

- Glycerone-phosphate + Glyceraldehyde3-phosphate <=> D-fructose-1,6-bisphosphate in the cytosol. Fructose-Bisphosphate Aldolase, Putative (EC 4.1.2.13), encoded by spy:SPy_1889.
- ATP + D-fructose-6-phosphate <=> ADP + H+ + D-fructose-1,6-bisphosphate in the cytosol. Phosphofructokinase (EC 2.7.1.11), encoded by spm:spyM18_1231.
- S-Formylglutathione + H2O <=> Formate + GSH + H+ in the cytosol. S-FORMYLGLUTATHIONE-HYDROLASE-RXN (EC 3.1.2.12), encoded by pgi:PG_0425.
- D-arabino-6-Phospho-hex-3-ulose <=> D-fructose-6-phosphate in the cytosol. D-Arabino-Hex-3-Ulose-6-Phosphate Isomerase (EC 5.3.1.27), encoded by mst:Msp_0247.
- 7,8-didemethyl-8-hydroxy-5-deazariboflavin + lactyl-(2)-diphospho-(5')-guanosine => 10-[(2S,3S,4R)-5-{[(1S)-1-carboxylatoethyl phosphonato]oxy}-2,3,4-trihydroxypentyl]-8-hydroxy- 2,4-dioxo-2H,3H,4H,10H-pyrimido[4,5-b]quinolin-3-ide + H+ + GMP in the cytosol. (2S)-Lactyl-2-Diphospho-5'-Guanosine:7,8-Didemethyl-8-Hydroxy-5-Deazariboflavin Lactylphosphotransferase (EC 2.7.8.28), encoded by mvn:Mevan_1392.
- 10-[(2S,3S,4R)-5-{[(1S)-1-carboxylatoethyl phosphonato]oxy}-2,3,4-trihydroxypentyl]-8-hydroxy- 2,4-dioxo-2H,3H,4H,10H-pyrimido[4,5-b]quinolin-3-ide + L-Glutamate + GTP => Coenzyme F420-1 + Phosphate + GDP + H+ in the cytosol. L-glutamate:coenzyme F420-0 ligase (GDP-forming) (EC 6.3.2.31), encoded by spm:spyM18_0602 or spb:M28_Spy0431.
- Coenzyme F420-1 + L-Glutamate + GTP => Coenzyme F420 + Phosphate + GDP + H+ in the cytosol. L-glutamate:coenzyme F420-1 ligase (GDP-forming) (EC 6.3.2.34), encoded by spm:spyM18_0602 or spb:M28_Spy0431.
- H4MPT + L-Serine <=> 5,10-Methylenetetrahydromethanopterin + H2O + Glycine in the cytosol. 5,10-methylenetetrahydromethanopterin:glycine hydroxymethyltransferase (EC 2.1.2.-, 2.1.2.1), encoded by spyo:STAB901_04965.

Genes: spy:SPy_1889, spm:spyM18_0602, spb:M28_Spy0431, pgi:PG_0425, mst:Msp_0247, mvn:Mevan_1392, spyo:STAB901_04965, spm:spyM18_1231